# De Novo Triacylglycerol Biosynthesis TG(15:0/18:1(9Z)/22:6(4Z,7Z,10Z,13Z,16Z,19Z)) (SMP0073637, PW074653)

Organism: Bos taurus
Category: Metabolic

## Summary
A triglyceride (TG, triacylglycerol, TAG, or triacylglyceride) is an ester derived from glycerol and three fatty acids. Triglycerides are the main constituents of body fat in humans and other animals, as well as vegetable fat. They are also present in the blood to enable the bidirectional transference of adipose fat and blood glucose from the liver, and are a major component of human skin oils (Wikipedia). De novo biosynthesis of triglycerides is also known as the phosphatidic acid pathway, and it is mainly associated with the liver and adipose tissue. All membrane-localized enzymes are coloured dark green in the image. First, dihydroxyacetone phosphate (or glycerone phosphate) from glycolysis is used by the cytosolic enzyme glycerol-3-phosphate dehydrogenase [NAD(+)] to synthesize sn-glycerol 3-phosphate. Second, the mitochondrial outer membrane enzyme glycerol-3-phosphate acyltransferase esterifies an acyl-group to the sn-1 position of sn-glycerol 3-phosphate to form 1-acyl-sn-glycerol 3-phosphate (lysophosphatidic acid or LPA). The next three steps are localized to the endoplasmic reticulum membrane. The enzyme 1-acyl-sn-glycerol-3-phosphate acyltransferase converts LPA into phosphatidic acid (1,2-diacyl-sn-glycerol 3-phosphate) by esterifying an acyl-group to the sn-2 position of the glycerol backbone. Next, magnesium-dependent phosphatidate phosphatase catalyzes the conversion of phosphatidic acid into diacylglycerol. Last, the enzyme diacylglycerol O-acyltransferase synthesizes triacylglycerol from diacylglycerol and a fatty acyl-CoA.

## Reactions
1. NADH + Dihydroxyacetone phosphate + Hydrogen Ion => NAD + Glycerol 3-phosphate; enzyme: Glycerol-3-phosphate dehydrogenase [NAD(+)], cytoplasmic (GPD1)
2. Pentadecanoyl-CoA + Glycerol 3-phosphate => Coenzyme A + LPA(15:0/0:0); enzyme: Dihydroxyacetone phosphate acyltransferase (GNPAT)
3. Transport: LPA(15:0/0:0) [Mitochondrial Outer Membrane] => LPA(15:0/0:0) [Endoplasmic Reticulum Membrane]
4. Oleoyl-CoA + LPA(15:0/0:0) => Coenzyme A + PA(15:0/18:1(9Z)); enzyme: 1-acyl-sn-glycerol-3-phosphate acyltransferase alpha (AGPAT1)
5. Water + PA(15:0/18:1(9Z)) => DG(15:0/18:1(9Z)/0:0) + Phosphate; enzyme: Lipin 1 (LPIN1)
6. DG(15:0/18:1(9Z)/0:0) + Docosahexaenoyl-CoA => Coenzyme A + TG(15:0/18:1(9Z)/22:6(4Z,7Z,10Z,13Z,16Z,19Z)); enzyme: Diacylglycerol O-acyltransferase 1 (DGAT1)

## Linked pathways
Glycolysis via Dihydroxyacetone phosphate

## Proteins
Glycerol-3-phosphate dehydrogenase [NAD(+)], cytoplasmic (GPD1, Q5EA88); Dihydroxyacetone phosphate acyltransferase (GNPAT, A4IF87); Lipin 1 (LPIN1, E1BPE8); Diacylglycerol O-acyltransferase 1 (DGAT1, Q8MK44); 1-acyl-sn-glycerol-3-phosphate acyltransferase alpha (AGPAT1, Q95JH2)

## Metabolites
Coenzyme A; DG(15:0/18:1(9Z)/0:0); Dihydroxyacetone phosphate; Docosahexaenoyl-CoA; Glycerol 3-phosphate; Hydrogen Ion; LPA(15:0/0:0); NAD; NADH; Oleoyl-CoA; PA(15:0/18:1(9Z)); Pentadecanoyl-CoA; Phosphate; TG(15:0/18:1(9Z)/22:6(4Z,7Z,10Z,13Z,16Z,19Z)); Water